Reactions with no subsystem in Komagataella phaffii GS115 (part 62 of 128)
Subsystem of pcSecPichia (edkerk/pcSecYeastSpecies), a genome-scale metabolic model of Komagataella phaffii GS115. It holds 18061 reactions and 849 genes.

10945. PAS_chr1-1_0457 Misfolding (PAS_chr1-1_0457_degradation_misfolding_c)
   PAS_chr1-1_0457_misfolding → PAS_chr1-1_0457_subunit  (cytoplasm)

10946. r_PAS_chr1-1_0457_subunit_degradation
   711 H2O + 711 ATP + PAS_chr1-1_0457_subunit → 711 H+ + 711 Phosphate + 15 L-Glutamine + 35 L-Glutamate + 711 ADP + 13 L-Methionine + 64 L-Serine + 22 L-Alanine + 25 L-Aspartate + 21 Glycine + 38 L-Asparagine + 39 L-Arginine + 4 L-Tryptophan + 20 L-Phenylalanine + 37 L-Lysine + 21 L-Tyrosine + 32 L-Threonine + 4 L-Cysteine + 56 L-Leucine + 12 L-Histidine + 32 L-Valine + 23 L-Proline + 35 L-Isoleucine  (cytoplasm)

10947. PAS_chr1-1_0459_Post_translation_PSTA_sec_RAC_complex
   PAS_chr1-1_0459_peptide → PAS_chr1-1_0459_translocate_1  (cytoplasm)

10948. PAS_chr1-1_0459_Post_translation_PSTA_sec_Ssa1_Ydj1_Snl1_complex
   H2O + ATP + PAS_chr1-1_0459_translocate_1 → H+ + Phosphate + ADP + PAS_chr1-1_0459_translocate_2  (cytoplasm)

10949. PAS_chr1-1_0459_Post_translation_PSTA_sec_SEC61SEC63C_complex
   PAS_chr1-1_0459_translocate_2 → PAS_chr1-1_0459_translocate_3  (cytoplasm)

10950. PAS_chr1-1_0490 folding into c (PAS_chr1-1_0490_folding_c)
   PAS_chr1-1_0490_peptide → PAS_chr1-1_0490_folding  (cytoplasm)

10951. PAS_chr1-1_0490 Misfolding (PAS_chr1-1_0490_misfold_c)
   PAS_chr1-1_0490_folding → PAS_chr1-1_0490_misfolding  (cytoplasm)

10952. PAS_chr1-1_0490 Misfolding (PAS_chr1-1_0490_degradation_misfolding_c)
   PAS_chr1-1_0490_misfolding → PAS_chr1-1_0490_subunit  (cytoplasm)

10953. r_PAS_chr1-1_0490_subunit_degradation
   452 H2O + 452 ATP + PAS_chr1-1_0490_subunit → 452 H+ + 452 Phosphate + 3 L-Glutamine + 24 L-Glutamate + 452 ADP + 6 L-Methionine + 21 L-Serine + 31 L-Alanine + 19 L-Aspartate + 30 Glycine + 14 L-Asparagine + 11 L-Arginine + 14 L-Phenylalanine + 22 L-Lysine + 12 L-Tyrosine + 14 L-Threonine + 12 L-Cysteine + 27 L-Leucine + 10 L-Histidine + 37 L-Valine + 18 L-Proline + 24 L-Isoleucine  (cytoplasm)

10954. PAS_chr1-1_0498_Post_translation_PSTA_sec_RAC_complex
   PAS_chr1-1_0498_peptide → PAS_chr1-1_0498_translocate_1  (cytoplasm)

10955. PAS_chr1-1_0498_Post_translation_PSTA_sec_Ssa1_Ydj1_Snl1_complex
   H2O + ATP + PAS_chr1-1_0498_translocate_1 → H+ + Phosphate + ADP + PAS_chr1-1_0498_translocate_2  (cytoplasm)

10956. PAS_chr1-1_0498_Post_translation_PSTA_sec_SEC61SEC63C_complex
   PAS_chr1-1_0498_translocate_2 → PAS_chr1-1_0498_translocate_3  (cytoplasm)

10957. PAS_chr1-1_0498_OG_EROG_Pmt2p_Pmt5p_Pmt1p_Pmt6p_Pmt4p_complex ER O-glycosylation (PAS_chr1-1_0498_OG_EROG_sec_Pmt2p_Pmt5p_Pmt1p_Pmt6p_Pmt4p_complex)
   Dolichyl phosphate D-mannose + PAS_chr1-1_0498 → Dolichyl phosphate + PAS_chr1-1_0498_OG_M1  (endoplasmic reticulum)

10958. PAS chr1-1 0498 OG M1 ERAD misfold sec Kar2p complex (PAS_chr1-1_0498_misfold_ERAD_sec_Kar2p_complex)
   7 ATP + 7 H2O + PAS_chr1-1_0498_OG_M1 → 7 ADP + 7 Phosphate + 7 H+ + PAS_chr1-1_0498_OG_M1_misf  (endoplasmic reticulum)

10959. PAS chr1-1 0498 OG M1 ERAD2B (PAS_chr1-1_0498_ERAD2B)
   PAS_chr1-1_0498_OG_M1_misf → PAS_chr1-1_0498_OG_M1_misf_G1  (endoplasmic reticulum)

10960. PAS_chr1-1_0498_OG_M1_ER no real function3 (PAS_chr1-1_0498_ERAD3B)
   PAS_chr1-1_0498_OG_M1_misf_G1 → PAS_chr1-1_0498_OG_M1_misf_G2  (endoplasmic reticulum)

10961. PAS_chr1-1_0498_OG_M1_ER no real function4 (PAS_chr1-1_0498_ERAD4B)
   PAS_chr1-1_0498_OG_M1_misf_G2 → PAS_chr1-1_0498_OG_M1_misf_G3  (endoplasmic reticulum)

10962. PAS chr1-1 0498 OG M1 GPImisfoldII (PAS_chr1-1_0498_ERAD5B)
   PAS_chr1-1_0498_OG_M1_misf_G3 → PAS_chr1-1_0498_OG_M1_misf_G4  (endoplasmic reticulum)

10963. PAS chr1-1 0498 OG M1 sec Ubc6p Ubc7p Hrd1p Hrd3p Der1p complex (PAS_chr1-1_0498_ERADM_sec_Ubc6p_Ubc7p_Hrd1p_Hrd3p_Der1p_complex)
   PAS_chr1-1_0498_OG_M1_misf_G4 → PAS_chr1-1_0498_OG_M1_misf_G5  (endoplasmic reticulum)

10964. PAS chr1-1 0498 OG M1 ERADM2 sec Ubc6p Ubc7p Doa10p complex (PAS_chr1-1_0498_ERADM2_sec_Ubc6p_Ubc7p_Doa10p_complex)
   PAS_chr1-1_0498_OG_M1_misf_G4 → PAS_chr1-1_0498_OG_M1_misf_G5  (endoplasmic reticulum)

10965. PAS chr1-1 0498 OG M1 cycle accumulation (PAS_chr1-1_0498_cycle_accumulation)
   PAS_chr1-1_0498_OG_M1_misf → PAS_chr1-1_0498_OG_M1_misf2  (endoplasmic reticulum)

10966. PAS chr1-1 0498 OG M1 cycle accumulation sec acc kar2p complex (PAS_chr1-1_0498_cycle_accumulation_sec_acc_Kar2p_complex)
   70 ATP + 70 H2O + PAS_chr1-1_0498_OG_M1_misf2 → 70 ADP + 70 Phosphate + 70 H+ + PAS_chr1-1_0498_OG_M1_misfolding_acc  (endoplasmic reticulum)

10967. PAS_chr1-1_0498_OG_M1_COPII_TransM_ERGL1B_sec_Sec12p_Sar1p_Sec23p_Sec24p_Bet1p_Bos1p_complex Pre budding complex forming for soluble proteins (PAS_chr1-1_0498_COPII_TransM_ERGL1B_sec_Sec12p_Sar1p_Sec23p_Sec24p_Bet1p_Bos1p_complex)
   H2O + GTP + PAS_chr1-1_0498_OG_M1 → Phosphate + H+ + GDP + PAS_chr1-1_0498_OG_M1_COP_coated  (endoplasmic reticulum)

10968. PAS_chr1-1_0498_OG_M1_COPII_TransM_ERGL1B_sec_Sec12p_Sar1p_Shl23p_Lst1p_Bet1p_Bos1p_complex Pre budding complex forming for soluble proteins (PAS_chr1-1_0498_COPII_TransM_ERGL1B_sec_Sec12p_Sar1p_Shl23p_Lst1p_Bet1p_Bos1p_complex)
   H2O + GTP + PAS_chr1-1_0498_OG_M1 → Phosphate + H+ + GDP + PAS_chr1-1_0498_OG_M1_COP_coated  (endoplasmic reticulum)

10969. PAS_chr1-3_0016 folding into c (PAS_chr1-3_0016_folding_c)
   PAS_chr1-3_0016_peptide → PAS_chr1-3_0016_folding  (cytoplasm)

10970. PAS_chr1-3_0016 Misfolding (PAS_chr1-3_0016_misfold_c)
   PAS_chr1-3_0016_folding → PAS_chr1-3_0016_misfolding  (cytoplasm)

10971. PAS_chr1-3_0016 Misfolding (PAS_chr1-3_0016_degradation_misfolding_c)
   PAS_chr1-3_0016_misfolding → PAS_chr1-3_0016_subunit  (cytoplasm)

10972. r_PAS_chr1-3_0016_subunit_degradation
   331 H2O + 331 ATP + PAS_chr1-3_0016_subunit → 331 H+ + 331 Phosphate + 10 L-Glutamine + 16 L-Glutamate + 331 ADP + 3 L-Methionine + 22 L-Serine + 25 L-Alanine + 11 L-Aspartate + 28 Glycine + 10 L-Asparagine + 8 L-Arginine + 2 L-Tryptophan + 10 L-Phenylalanine + 17 L-Lysine + 3 L-Tyrosine + 15 L-Threonine + 28 L-Leucine + L-Histidine + 21 L-Valine + 8 L-Proline + 18 L-Isoleucine  (cytoplasm)

10973. PAS_chr1-3_0023 folding into c (PAS_chr1-3_0023_folding_c)
   PAS_chr1-3_0023_peptide → PAS_chr1-3_0023_folding  (cytoplasm)

10974. PAS_chr1-3_0023 Misfolding (PAS_chr1-3_0023_misfold_c)
   PAS_chr1-3_0023_folding → PAS_chr1-3_0023_misfolding  (cytoplasm)

10975. PAS_chr1-3_0023 Misfolding (PAS_chr1-3_0023_degradation_misfolding_c)
   PAS_chr1-3_0023_misfolding → PAS_chr1-3_0023_subunit  (cytoplasm)

10976. r_PAS_chr1-3_0023_subunit_degradation
   859 H2O + 859 ATP + PAS_chr1-3_0023_subunit → 859 H+ + 859 Phosphate + 16 L-Glutamine + 42 L-Glutamate + 859 ADP + 9 L-Methionine + 53 L-Serine + 60 L-Alanine + 39 L-Aspartate + 43 Glycine + 25 L-Asparagine + 26 L-Arginine + 7 L-Tryptophan + 25 L-Phenylalanine + 35 L-Lysine + 15 L-Tyrosine + 44 L-Threonine + 10 L-Cysteine + 63 L-Leucine + 22 L-Histidine + 46 L-Valine + 40 L-Proline + 42 L-Isoleucine  (cytoplasm)

10977. PAS_chr1-3_0028 folding into c (PAS_chr1-3_0028_folding_c)
   PAS_chr1-3_0028_peptide → PAS_chr1-3_0028_folding  (cytoplasm)

10978. PAS_chr1-3_0028 Misfolding (PAS_chr1-3_0028_misfold_c)
   PAS_chr1-3_0028_folding → PAS_chr1-3_0028_misfolding  (cytoplasm)

10979. PAS_chr1-3_0028 Misfolding (PAS_chr1-3_0028_degradation_misfolding_c)
   PAS_chr1-3_0028_misfolding → PAS_chr1-3_0028_subunit  (cytoplasm)

10980. r_PAS_chr1-3_0028_subunit_degradation
   371 H2O + 371 ATP + PAS_chr1-3_0028_subunit → 371 H+ + 371 Phosphate + 10 L-Glutamine + 24 L-Glutamate + 371 ADP + 5 L-Methionine + 16 L-Serine + 20 L-Alanine + 18 L-Aspartate + 17 Glycine + 15 L-Asparagine + 8 L-Arginine + 6 L-Tryptophan + 11 L-Phenylalanine + 25 L-Lysine + 8 L-Tyrosine + 17 L-Threonine + 4 L-Cysteine + 18 L-Leucine + 6 L-Histidine + 20 L-Valine + 20 L-Proline + 19 L-Isoleucine  (cytoplasm)

10981. PAS_chr1-3_0029 folding into c (PAS_chr1-3_0029_folding_c)
   PAS_chr1-3_0029_peptide → PAS_chr1-3_0029_folding  (cytoplasm)

10982. PAS_chr1-3_0029 Misfolding (PAS_chr1-3_0029_misfold_c)
   PAS_chr1-3_0029_folding → PAS_chr1-3_0029_misfolding  (cytoplasm)

10983. PAS_chr1-3_0029 Misfolding (PAS_chr1-3_0029_degradation_misfolding_c)
   PAS_chr1-3_0029_misfolding → PAS_chr1-3_0029_subunit  (cytoplasm)

10984. r_PAS_chr1-3_0029_subunit_degradation
   308 H2O + 308 ATP + PAS_chr1-3_0029_subunit → 308 H+ + 308 Phosphate + 11 L-Glutamine + 17 L-Glutamate + 308 ADP + 5 L-Methionine + 15 L-Serine + 17 L-Alanine + 17 L-Aspartate + 22 Glycine + 11 L-Asparagine + 16 L-Arginine + 3 L-Tryptophan + 7 L-Phenylalanine + 12 L-Lysine + 5 L-Tyrosine + 12 L-Threonine + 3 L-Cysteine + 18 L-Leucine + 5 L-Histidine + 20 L-Valine + 6 L-Proline + 16 L-Isoleucine  (cytoplasm)

10985. PAS_chr1-3_0033 folding into c (PAS_chr1-3_0033_folding_c)
   PAS_chr1-3_0033_peptide → PAS_chr1-3_0033_folding  (cytoplasm)

10986. PAS_chr1-3_0033 Misfolding (PAS_chr1-3_0033_misfold_c)
   PAS_chr1-3_0033_folding → PAS_chr1-3_0033_misfolding  (cytoplasm)

10987. PAS_chr1-3_0033 Misfolding (PAS_chr1-3_0033_degradation_misfolding_c)
   PAS_chr1-3_0033_misfolding → PAS_chr1-3_0033_subunit  (cytoplasm)

10988. r_PAS_chr1-3_0033_subunit_degradation
   445 H2O + 445 ATP + PAS_chr1-3_0033_subunit → 445 H+ + 445 Phosphate + 6 L-Glutamine + 24 L-Glutamate + 445 ADP + 11 L-Methionine + 25 L-Serine + 23 L-Alanine + 28 L-Aspartate + 20 Glycine + 13 L-Asparagine + 11 L-Arginine + 5 L-Tryptophan + 19 L-Phenylalanine + 24 L-Lysine + 17 L-Tyrosine + 18 L-Threonine + L-Cysteine + 26 L-Leucine + 13 L-Histidine + 25 L-Valine + 11 L-Proline + 24 L-Isoleucine  (cytoplasm)

10989. PAS_chr1-3_0054 folding into c (PAS_chr1-3_0054_folding_c)
   PAS_chr1-3_0054_peptide → PAS_chr1-3_0054_folding  (cytoplasm)

10990. PAS_chr1-3_0054 Misfolding (PAS_chr1-3_0054_misfold_c)
   PAS_chr1-3_0054_folding → PAS_chr1-3_0054_misfolding  (cytoplasm)

10991. PAS_chr1-3_0054 Misfolding (PAS_chr1-3_0054_degradation_misfolding_c)
   PAS_chr1-3_0054_misfolding → PAS_chr1-3_0054_subunit  (cytoplasm)

10992. r_PAS_chr1-3_0054_subunit_degradation
   1082 H2O + 1082 ATP + PAS_chr1-3_0054_subunit → 1082 H+ + 1082 Phosphate + 30 L-Glutamine + 55 L-Glutamate + 1082 ADP + 20 L-Methionine + 49 L-Serine + 53 L-Alanine + 52 L-Aspartate + 47 Glycine + 41 L-Asparagine + 40 L-Arginine + 19 L-Tryptophan + 34 L-Phenylalanine + 63 L-Lysine + 32 L-Tyrosine + 42 L-Threonine + 9 L-Cysteine + 82 L-Leucine + 19 L-Histidine + 55 L-Valine + 42 L-Proline + 50 L-Isoleucine  (cytoplasm)

10993. PAS_chr1-3_0066_Post_translation_PSTA_sec_RAC_complex
   PAS_chr1-3_0066_peptide → PAS_chr1-3_0066_translocate_1  (cytoplasm)

10994. PAS_chr1-3_0066_Post_translation_PSTA_sec_Ssa1_Ydj1_Snl1_complex
   H2O + ATP + PAS_chr1-3_0066_translocate_1 → H+ + Phosphate + ADP + PAS_chr1-3_0066_translocate_2  (cytoplasm)

10995. PAS_chr1-3_0066_Post_translation_PSTA_sec_SEC61SEC63C_complex
   PAS_chr1-3_0066_translocate_2 → PAS_chr1-3_0066_translocate_3  (cytoplasm)

10996. PAS_chr1-3_0078 folding into c (PAS_chr1-3_0078_folding_c)
   PAS_chr1-3_0078_peptide → PAS_chr1-3_0078_folding  (cytoplasm)

10997. PAS_chr1-3_0078 Misfolding (PAS_chr1-3_0078_misfold_c)
   PAS_chr1-3_0078_folding → PAS_chr1-3_0078_misfolding  (cytoplasm)

10998. PAS_chr1-3_0078 Misfolding (PAS_chr1-3_0078_degradation_misfolding_c)
   PAS_chr1-3_0078_misfolding → PAS_chr1-3_0078_subunit  (cytoplasm)

10999. r_PAS_chr1-3_0078_subunit_degradation
   704 H2O + 704 ATP + PAS_chr1-3_0078_subunit → 704 H+ + 704 Phosphate + 30 L-Glutamine + 36 L-Glutamate + 704 ADP + 5 L-Methionine + 39 L-Serine + 38 L-Alanine + 33 L-Aspartate + 38 Glycine + 18 L-Asparagine + 29 L-Arginine + 4 L-Tryptophan + 15 L-Phenylalanine + 29 L-Lysine + 11 L-Tyrosine + 28 L-Threonine + 9 L-Cysteine + 70 L-Leucine + 8 L-Histidine + 50 L-Valine + 23 L-Proline + 30 L-Isoleucine  (cytoplasm)

11000. PAS_chr1-3_0081_Post_translation_PSTA_sec_RAC_complex
   PAS_chr1-3_0081_peptide → PAS_chr1-3_0081_translocate_1  (cytoplasm)

11001. PAS_chr1-3_0081_Post_translation_PSTA_sec_Ssa1_Ydj1_Snl1_complex
   H2O + ATP + PAS_chr1-3_0081_translocate_1 → H+ + Phosphate + ADP + PAS_chr1-3_0081_translocate_2  (cytoplasm)

11002. PAS_chr1-3_0081_Post_translation_PSTA_sec_SEC61SEC63C_complex
   PAS_chr1-3_0081_translocate_2 → PAS_chr1-3_0081_translocate_3  (cytoplasm)

11003. PAS_chr1-3_0100 folding into c (PAS_chr1-3_0100_folding_c)
   PAS_chr1-3_0100_peptide → PAS_chr1-3_0100_folding  (cytoplasm)

11004. PAS_chr1-3_0100 Misfolding (PAS_chr1-3_0100_misfold_c)
   PAS_chr1-3_0100_folding → PAS_chr1-3_0100_misfolding  (cytoplasm)

11005. PAS_chr1-3_0100 Misfolding (PAS_chr1-3_0100_degradation_misfolding_c)
   PAS_chr1-3_0100_misfolding → PAS_chr1-3_0100_subunit  (cytoplasm)

11006. r_PAS_chr1-3_0100_subunit_degradation
   2388 H2O + 2388 ATP + PAS_chr1-3_0100_subunit → 2388 H+ + 2388 Phosphate + 68 L-Glutamine + 108 L-Glutamate + 2388 ADP + 30 L-Methionine + 170 L-Serine + 105 L-Alanine + 95 L-Aspartate + 74 Glycine + 95 L-Asparagine + 80 L-Arginine + 16 L-Tryptophan + 116 L-Phenylalanine + 110 L-Lysine + 70 L-Tyrosine + 102 L-Threonine + 33 L-Cysteine + 222 L-Leucine + 41 L-Histidine + 106 L-Valine + 74 L-Proline + 123 L-Isoleucine  (cytoplasm)

11007. PAS_chr1-3_0117_Post_translation_PSTA_sec_RAC_complex
   PAS_chr1-3_0117_peptide → PAS_chr1-3_0117_translocate_1  (cytoplasm)

11008. PAS_chr1-3_0117_Post_translation_PSTA_sec_Ssa1_Ydj1_Snl1_complex
   H2O + ATP + PAS_chr1-3_0117_translocate_1 → H+ + Phosphate + ADP + PAS_chr1-3_0117_translocate_2  (cytoplasm)

11009. PAS_chr1-3_0117_Post_translation_PSTA_sec_SEC61SEC63C_complex
   PAS_chr1-3_0117_translocate_2 → PAS_chr1-3_0117_translocate_3  (cytoplasm)

11010. PAS_chr1-3_0122 folding into c (PAS_chr1-3_0122_folding_c)
   PAS_chr1-3_0122_peptide → PAS_chr1-3_0122_folding  (cytoplasm)

11011. PAS_chr1-3_0122 Misfolding (PAS_chr1-3_0122_misfold_c)
   PAS_chr1-3_0122_folding → PAS_chr1-3_0122_misfolding  (cytoplasm)

11012. PAS_chr1-3_0122 Misfolding (PAS_chr1-3_0122_degradation_misfolding_c)
   PAS_chr1-3_0122_misfolding → PAS_chr1-3_0122_subunit  (cytoplasm)

11013. r_PAS_chr1-3_0122_subunit_degradation
   653 H2O + 653 ATP + PAS_chr1-3_0122_subunit → 653 H+ + 653 Phosphate + 20 L-Glutamine + 30 L-Glutamate + 653 ADP + 9 L-Methionine + 36 L-Serine + 24 L-Alanine + 33 L-Aspartate + 32 Glycine + 28 L-Asparagine + 24 L-Arginine + 3 L-Tryptophan + 22 L-Phenylalanine + 35 L-Lysine + 12 L-Tyrosine + 32 L-Threonine + 3 L-Cysteine + 53 L-Leucine + 16 L-Histidine + 43 L-Valine + 17 L-Proline + 32 L-Isoleucine  (cytoplasm)

11014. PAS_chr1-3_0130 folding into c (PAS_chr1-3_0130_folding_c)
   PAS_chr1-3_0130_peptide → PAS_chr1-3_0130_folding  (cytoplasm)

11015. PAS_chr1-3_0130 Misfolding (PAS_chr1-3_0130_misfold_c)
   PAS_chr1-3_0130_folding → PAS_chr1-3_0130_misfolding  (cytoplasm)

11016. PAS_chr1-3_0130 Misfolding (PAS_chr1-3_0130_degradation_misfolding_c)
   PAS_chr1-3_0130_misfolding → PAS_chr1-3_0130_subunit  (cytoplasm)

11017. r_PAS_chr1-3_0130_subunit_degradation
   371 H2O + 371 ATP + PAS_chr1-3_0130_subunit → 371 H+ + 371 Phosphate + 7 L-Glutamine + 19 L-Glutamate + 371 ADP + 8 L-Methionine + 18 L-Serine + 13 L-Alanine + 26 L-Aspartate + 11 Glycine + 14 L-Asparagine + 13 L-Arginine + 2 L-Tryptophan + 11 L-Phenylalanine + 23 L-Lysine + 14 L-Tyrosine + 8 L-Threonine + 5 L-Cysteine + 38 L-Leucine + 10 L-Histidine + 17 L-Valine + 11 L-Proline + 19 L-Isoleucine  (cytoplasm)

11018. PAS_chr1-3_0138_Post_translation_PSTA_sec_RAC_complex
   PAS_chr1-3_0138_peptide → PAS_chr1-3_0138_translocate_1  (cytoplasm)

11019. PAS_chr1-3_0138_Post_translation_PSTA_sec_Ssa1_Ydj1_Snl1_complex
   H2O + ATP + PAS_chr1-3_0138_translocate_1 → H+ + Phosphate + ADP + PAS_chr1-3_0138_translocate_2  (cytoplasm)

11020. PAS_chr1-3_0138_Post_translation_PSTA_sec_SEC61SEC63C_complex
   PAS_chr1-3_0138_translocate_2 → PAS_chr1-3_0138_translocate_3  (cytoplasm)

11021. PAS_chr1-3_0153_Post_translation_PSTA_sec_RAC_complex
   PAS_chr1-3_0153_peptide → PAS_chr1-3_0153_translocate_1  (cytoplasm)

11022. PAS_chr1-3_0153_Post_translation_PSTA_sec_Ssa1_Ydj1_Snl1_complex
   H2O + ATP + PAS_chr1-3_0153_translocate_1 → H+ + Phosphate + ADP + PAS_chr1-3_0153_translocate_2  (cytoplasm)

11023. PAS_chr1-3_0153_Post_translation_PSTA_sec_SEC61SEC63C_complex
   PAS_chr1-3_0153_translocate_2 → PAS_chr1-3_0153_translocate_3  (cytoplasm)

11024. PAS_chr1-3_0156_Post_translation_PSTA_sec_RAC_complex
   PAS_chr1-3_0156_peptide → PAS_chr1-3_0156_translocate_1  (cytoplasm)

11025. PAS_chr1-3_0156_Post_translation_PSTA_sec_Ssa1_Ydj1_Snl1_complex
   H2O + ATP + PAS_chr1-3_0156_translocate_1 → H+ + Phosphate + ADP + PAS_chr1-3_0156_translocate_2  (cytoplasm)

11026. PAS_chr1-3_0156_Post_translation_PSTA_sec_SEC61SEC63C_complex
   PAS_chr1-3_0156_translocate_2 → PAS_chr1-3_0156_translocate_3  (cytoplasm)

11027. PAS_chr1-3_0156_OG_EROG_Pmt2p_Pmt5p_Pmt1p_Pmt6p_Pmt4p_complex ER O-glycosylation (PAS_chr1-3_0156_OG_EROG_sec_Pmt2p_Pmt5p_Pmt1p_Pmt6p_Pmt4p_complex)
   2 Dolichyl phosphate D-mannose + PAS_chr1-3_0156 → 2 Dolichyl phosphate + PAS_chr1-3_0156_OG_M1  (endoplasmic reticulum)

11028. PAS_chr1-3_0187 folding into c (PAS_chr1-3_0187_folding_c)
   PAS_chr1-3_0187_peptide → PAS_chr1-3_0187_folding  (cytoplasm)

11029. PAS_chr1-3_0187 Misfolding (PAS_chr1-3_0187_misfold_c)
   PAS_chr1-3_0187_folding → PAS_chr1-3_0187_misfolding  (cytoplasm)

11030. PAS_chr1-3_0187 Misfolding (PAS_chr1-3_0187_degradation_misfolding_c)
   PAS_chr1-3_0187_misfolding → PAS_chr1-3_0187_subunit  (cytoplasm)

11031. r_PAS_chr1-3_0187_subunit_degradation
   536 H2O + 536 ATP + PAS_chr1-3_0187_subunit → 536 H+ + 536 Phosphate + 6 L-Glutamine + 31 L-Glutamate + 536 ADP + 8 L-Methionine + 38 L-Serine + 34 L-Alanine + 17 L-Aspartate + 28 Glycine + 15 L-Asparagine + 20 L-Arginine + 6 L-Tryptophan + 21 L-Phenylalanine + 20 L-Lysine + 8 L-Tyrosine + 31 L-Threonine + 4 L-Cysteine + 50 L-Leucine + 10 L-Histidine + 23 L-Valine + 20 L-Proline + 24 L-Isoleucine  (cytoplasm)

11032. PAS_chr1-3_0191 folding into c (PAS_chr1-3_0191_folding_c)
   PAS_chr1-3_0191_peptide → PAS_chr1-3_0191_folding  (cytoplasm)

11033. PAS_chr1-3_0191 Misfolding (PAS_chr1-3_0191_misfold_c)
   PAS_chr1-3_0191_folding → PAS_chr1-3_0191_misfolding  (cytoplasm)

11034. PAS_chr1-3_0191 Misfolding (PAS_chr1-3_0191_degradation_misfolding_c)
   PAS_chr1-3_0191_misfolding → PAS_chr1-3_0191_subunit  (cytoplasm)

11035. r_PAS_chr1-3_0191_subunit_degradation
   666 H2O + 666 ATP + PAS_chr1-3_0191_subunit → 666 H+ + 666 Phosphate + 17 L-Glutamine + 41 L-Glutamate + 666 ADP + 11 L-Methionine + 21 L-Serine + 35 L-Alanine + 29 L-Aspartate + 38 Glycine + 22 L-Asparagine + 17 L-Arginine + 6 L-Tryptophan + 27 L-Phenylalanine + 36 L-Lysine + 11 L-Tyrosine + 34 L-Threonine + 4 L-Cysteine + 37 L-Leucine + 13 L-Histidine + 52 L-Valine + 24 L-Proline + 39 L-Isoleucine  (cytoplasm)

11036. PAS_chr1-3_0195 folding into c (PAS_chr1-3_0195_folding_c)
   PAS_chr1-3_0195_peptide → PAS_chr1-3_0195_folding  (cytoplasm)

11037. PAS_chr1-3_0195 Misfolding (PAS_chr1-3_0195_misfold_c)
   PAS_chr1-3_0195_folding → PAS_chr1-3_0195_misfolding  (cytoplasm)

11038. PAS_chr1-3_0195 Misfolding (PAS_chr1-3_0195_degradation_misfolding_c)
   PAS_chr1-3_0195_misfolding → PAS_chr1-3_0195_subunit  (cytoplasm)

11039. r_PAS_chr1-3_0195_subunit_degradation
   435 H2O + 435 ATP + PAS_chr1-3_0195_subunit → 435 H+ + 435 Phosphate + 11 L-Glutamine + 26 L-Glutamate + 435 ADP + 7 L-Methionine + 25 L-Serine + 19 L-Alanine + 23 L-Aspartate + 10 Glycine + 29 L-Asparagine + 12 L-Arginine + 2 L-Tryptophan + 13 L-Phenylalanine + 23 L-Lysine + 5 L-Tyrosine + 18 L-Threonine + L-Cysteine + 36 L-Leucine + 6 L-Histidine + 24 L-Valine + 16 L-Proline + 30 L-Isoleucine  (cytoplasm)

11040. PAS_chr1-3_0211 folding into c (PAS_chr1-3_0211_folding_c)
   PAS_chr1-3_0211_peptide → PAS_chr1-3_0211_folding  (cytoplasm)

11041. PAS_chr1-3_0211 Misfolding (PAS_chr1-3_0211_misfold_c)
   PAS_chr1-3_0211_folding → PAS_chr1-3_0211_misfolding  (cytoplasm)

11042. PAS_chr1-3_0211 Misfolding (PAS_chr1-3_0211_degradation_misfolding_c)
   PAS_chr1-3_0211_misfolding → PAS_chr1-3_0211_subunit  (cytoplasm)

11043. r_PAS_chr1-3_0211_subunit_degradation
   487 H2O + 487 ATP + PAS_chr1-3_0211_subunit → 487 H+ + 487 Phosphate + 9 L-Glutamine + 26 L-Glutamate + 487 ADP + 18 L-Methionine + 28 L-Serine + 28 L-Alanine + 30 L-Aspartate + 31 Glycine + 16 L-Asparagine + 16 L-Arginine + 6 L-Tryptophan + 14 L-Phenylalanine + 26 L-Lysine + 8 L-Tyrosine + 13 L-Threonine + 5 L-Cysteine + 31 L-Leucine + 6 L-Histidine + 25 L-Valine + 13 L-Proline + 27 L-Isoleucine  (cytoplasm)

11044. PAS_chr1-3_0212 signal peptide recognition (PAS_chr1-3_0212_co_translation_TC_sec_SRPC_complex)
   PAS_chr1-3_0212_peptide → PAS_chr1-3_0212_translocate_1  (cytoplasm)

11045. PAS_chr1-3_0212 signal peptide recognition (PAS_chr1-3_0212_co_translation_TC_sec_SRC_complex)
   PAS_chr1-3_0212_translocate_1 → PAS_chr1-3_0212_translocate_2  (cytoplasm)

11046. Biding of PAS_chr1-3_0212-SRPC-SRC to the translocator SEC61C SRCPC and SRC dissociation (PAS_chr1-3_0212_co_translation_TC_sec_SEC61C_complex)
   2 H2O + 2 GTP + PAS_chr1-3_0212_translocate_2 → H+ + 2 Phosphate + 2 GDP + PAS_chr1-3_0212_translocate_3  (cytoplasm)

11047. Biding of PAS_chr1-3_0212-SRPC-SRC to the translocator SEC61C alternative SRCPC and SRC dissociation (PAS_chr1-3_0212_co_translation_TC_sec_SSH1C_complex)
   2 H2O + 2 GTP + PAS_chr1-3_0212_translocate_2 → H+ + 2 Phosphate + 2 GDP + PAS_chr1-3_0212_translocate_3  (cytoplasm)

11048. PAS_chr1-3_0212_OG_EROG_Pmt2p_Pmt5p_Pmt1p_Pmt6p_Pmt4p_complex ER O-glycosylation (PAS_chr1-3_0212_OG_EROG_sec_Pmt2p_Pmt5p_Pmt1p_Pmt6p_Pmt4p_complex)
   Dolichyl phosphate D-mannose + PAS_chr1-3_0212 → Dolichyl phosphate + PAS_chr1-3_0212_OG_M1  (endoplasmic reticulum)

11049. PAS chr1-3 0212 OG M1 ERAD misfold sec Kar2p complex (PAS_chr1-3_0212_misfold_ERAD_sec_Kar2p_complex)
   12 ATP + 12 H2O + PAS_chr1-3_0212_OG_M1 → 12 ADP + 12 Phosphate + 12 H+ + PAS_chr1-3_0212_OG_M1_misf  (endoplasmic reticulum)

11050. PAS chr1-3 0212 OG M1 ERAD2B (PAS_chr1-3_0212_ERAD2B)
   PAS_chr1-3_0212_OG_M1_misf → PAS_chr1-3_0212_OG_M1_misf_G1  (endoplasmic reticulum)

11051. PAS_chr1-3_0212_OG_M1_ER no real function3 (PAS_chr1-3_0212_ERAD3B)
   PAS_chr1-3_0212_OG_M1_misf_G1 → PAS_chr1-3_0212_OG_M1_misf_G2  (endoplasmic reticulum)

11052. PAS_chr1-3_0212_OG_M1_ER no real function4 (PAS_chr1-3_0212_ERAD4B)
   PAS_chr1-3_0212_OG_M1_misf_G2 → PAS_chr1-3_0212_OG_M1_misf_G3  (endoplasmic reticulum)

11053. PAS chr1-3 0212 OG M1 GPImisfoldII (PAS_chr1-3_0212_ERAD5B)
   PAS_chr1-3_0212_OG_M1_misf_G3 → PAS_chr1-3_0212_OG_M1_misf_G4  (endoplasmic reticulum)

11054. PAS chr1-3 0212 OG M1 sec Ubc6p Ubc7p Hrd1p Hrd3p Der1p complex (PAS_chr1-3_0212_ERADM_sec_Ubc6p_Ubc7p_Hrd1p_Hrd3p_Der1p_complex)
   PAS_chr1-3_0212_OG_M1_misf_G4 → PAS_chr1-3_0212_OG_M1_misf_G5  (endoplasmic reticulum)

11055. PAS chr1-3 0212 OG M1 ERADM2 sec Ubc6p Ubc7p Doa10p complex (PAS_chr1-3_0212_ERADM2_sec_Ubc6p_Ubc7p_Doa10p_complex)
   PAS_chr1-3_0212_OG_M1_misf_G4 → PAS_chr1-3_0212_OG_M1_misf_G5  (endoplasmic reticulum)

11056. PAS chr1-3 0212 OG M1 cycle accumulation (PAS_chr1-3_0212_cycle_accumulation)
   PAS_chr1-3_0212_OG_M1_misf → PAS_chr1-3_0212_OG_M1_misf2  (endoplasmic reticulum)

11057. PAS chr1-3 0212 OG M1 cycle accumulation sec acc kar2p complex (PAS_chr1-3_0212_cycle_accumulation_sec_acc_Kar2p_complex)
   120 ATP + 120 H2O + PAS_chr1-3_0212_OG_M1_misf2 → 120 ADP + 120 Phosphate + 120 H+ + PAS_chr1-3_0212_OG_M1_misfolding_acc  (endoplasmic reticulum)

11058. PAS_chr1-3_0212_OG_M1_COPII_TransM_ERGL1B_sec_Sec12p_Sar1p_Sec23p_Sec24p_Bet1p_Bos1p_complex Pre budding complex forming for soluble proteins (PAS_chr1-3_0212_COPII_TransM_ERGL1B_sec_Sec12p_Sar1p_Sec23p_Sec24p_Bet1p_Bos1p_complex)
   H2O + GTP + PAS_chr1-3_0212_OG_M1 → Phosphate + H+ + GDP + PAS_chr1-3_0212_OG_M1_COP_coated  (endoplasmic reticulum)

11059. PAS_chr1-3_0212_OG_M1_COPII_TransM_ERGL1B_sec_Sec12p_Sar1p_Shl23p_Lst1p_Bet1p_Bos1p_complex Pre budding complex forming for soluble proteins (PAS_chr1-3_0212_COPII_TransM_ERGL1B_sec_Sec12p_Sar1p_Shl23p_Lst1p_Bet1p_Bos1p_complex)
   H2O + GTP + PAS_chr1-3_0212_OG_M1 → Phosphate + H+ + GDP + PAS_chr1-3_0212_OG_M1_COP_coated  (endoplasmic reticulum)

11060. PAS_chr1-3_0218_Post_translation_PSTA_sec_RAC_complex
   PAS_chr1-3_0218_peptide → PAS_chr1-3_0218_translocate_1  (cytoplasm)

11061. PAS_chr1-3_0218_Post_translation_PSTA_sec_Ssa1_Ydj1_Snl1_complex
   H2O + ATP + PAS_chr1-3_0218_translocate_1 → H+ + Phosphate + ADP + PAS_chr1-3_0218_translocate_2  (cytoplasm)

11062. PAS_chr1-3_0218_Post_translation_PSTA_sec_SEC61SEC63C_complex
   PAS_chr1-3_0218_translocate_2 → PAS_chr1-3_0218_translocate_3  (cytoplasm)

11063. PAS_chr1-3_0225_Post_translation_PSTA_sec_RAC_complex
   PAS_chr1-3_0225_peptide → PAS_chr1-3_0225_translocate_1  (cytoplasm)

11064. PAS_chr1-3_0225_Post_translation_PSTA_sec_Ssa1_Ydj1_Snl1_complex
   H2O + ATP + PAS_chr1-3_0225_translocate_1 → H+ + Phosphate + ADP + PAS_chr1-3_0225_translocate_2  (cytoplasm)

11065. PAS_chr1-3_0225_Post_translation_PSTA_sec_SEC61SEC63C_complex
   PAS_chr1-3_0225_translocate_2 → PAS_chr1-3_0225_translocate_3  (cytoplasm)

11066. PAS_chr1-3_0225_OG_EROG_Pmt2p_Pmt5p_Pmt1p_Pmt6p_Pmt4p_complex ER O-glycosylation (PAS_chr1-3_0225_OG_EROG_sec_Pmt2p_Pmt5p_Pmt1p_Pmt6p_Pmt4p_complex)
   Dolichyl phosphate D-mannose + PAS_chr1-3_0225 → Dolichyl phosphate + PAS_chr1-3_0225_OG_M1  (endoplasmic reticulum)

11067. PAS_chr1-3_0226 signal peptide recognition (PAS_chr1-3_0226_co_translation_TC_sec_SRPC_complex)
   PAS_chr1-3_0226_peptide → PAS_chr1-3_0226_translocate_1  (cytoplasm)

11068. PAS_chr1-3_0226 signal peptide recognition (PAS_chr1-3_0226_co_translation_TC_sec_SRC_complex)
   PAS_chr1-3_0226_translocate_1 → PAS_chr1-3_0226_translocate_2  (cytoplasm)

11069. Biding of PAS_chr1-3_0226-SRPC-SRC to the translocator SEC61C SRCPC and SRC dissociation (PAS_chr1-3_0226_co_translation_TC_sec_SEC61C_complex)
   2 H2O + 2 GTP + PAS_chr1-3_0226_translocate_2 → H+ + 2 Phosphate + 2 GDP + PAS_chr1-3_0226_translocate_3  (cytoplasm)

11070. Biding of PAS_chr1-3_0226-SRPC-SRC to the translocator SEC61C alternative SRCPC and SRC dissociation (PAS_chr1-3_0226_co_translation_TC_sec_SSH1C_complex)
   2 H2O + 2 GTP + PAS_chr1-3_0226_translocate_2 → H+ + 2 Phosphate + 2 GDP + PAS_chr1-3_0226_translocate_3  (cytoplasm)

11071. PAS_chr1-3_0235_Post_translation_PSTA_sec_RAC_complex
   PAS_chr1-3_0235_peptide → PAS_chr1-3_0235_translocate_1  (cytoplasm)

11072. PAS_chr1-3_0235_Post_translation_PSTA_sec_Ssa1_Ydj1_Snl1_complex
   H2O + ATP + PAS_chr1-3_0235_translocate_1 → H+ + Phosphate + ADP + PAS_chr1-3_0235_translocate_2  (cytoplasm)

11073. PAS_chr1-3_0235_Post_translation_PSTA_sec_SEC61SEC63C_complex
   PAS_chr1-3_0235_translocate_2 → PAS_chr1-3_0235_translocate_3  (cytoplasm)

11074. PAS_chr1-3_0239 folding into c (PAS_chr1-3_0239_folding_c)
   PAS_chr1-3_0239_peptide → PAS_chr1-3_0239_folding  (cytoplasm)

11075. PAS_chr1-3_0239 Misfolding (PAS_chr1-3_0239_misfold_c)
   PAS_chr1-3_0239_folding → PAS_chr1-3_0239_misfolding  (cytoplasm)

11076. PAS_chr1-3_0239 Misfolding (PAS_chr1-3_0239_degradation_misfolding_c)
   PAS_chr1-3_0239_misfolding → PAS_chr1-3_0239_subunit  (cytoplasm)

11077. r_PAS_chr1-3_0239_subunit_degradation
   711 H2O + 711 ATP + PAS_chr1-3_0239_subunit → 711 H+ + 711 Phosphate + 14 L-Glutamine + 46 L-Glutamate + 711 ADP + 15 L-Methionine + 32 L-Serine + 22 L-Alanine + 29 L-Aspartate + 39 Glycine + 22 L-Asparagine + 30 L-Arginine + 6 L-Tryptophan + 17 L-Phenylalanine + 44 L-Lysine + 27 L-Tyrosine + 32 L-Threonine + 11 L-Cysteine + 44 L-Leucine + 20 L-Histidine + 35 L-Valine + 24 L-Proline + 39 L-Isoleucine  (cytoplasm)

11078. PAS_chr1-3_0240 folding into c (PAS_chr1-3_0240_folding_c)
   PAS_chr1-3_0240_peptide → PAS_chr1-3_0240_folding  (cytoplasm)

11079. PAS_chr1-3_0240 Misfolding (PAS_chr1-3_0240_misfold_c)
   PAS_chr1-3_0240_folding → PAS_chr1-3_0240_misfolding  (cytoplasm)

11080. PAS_chr1-3_0240 Misfolding (PAS_chr1-3_0240_degradation_misfolding_c)
   PAS_chr1-3_0240_misfolding → PAS_chr1-3_0240_subunit  (cytoplasm)

11081. r_PAS_chr1-3_0240_subunit_degradation
   343 H2O + 343 ATP + PAS_chr1-3_0240_subunit → 343 H+ + 343 Phosphate + 14 L-Glutamine + 15 L-Glutamate + 343 ADP + 7 L-Methionine + 20 L-Serine + 7 L-Alanine + 21 L-Aspartate + 9 Glycine + 17 L-Asparagine + 11 L-Arginine + 3 L-Tryptophan + 8 L-Phenylalanine + 19 L-Lysine + 19 L-Tyrosine + 11 L-Threonine + 5 L-Cysteine + 34 L-Leucine + 7 L-Histidine + 9 L-Valine + 10 L-Proline + 19 L-Isoleucine  (cytoplasm)

11082. PAS_chr1-3_0248_Post_translation_PSTA_sec_RAC_complex
   PAS_chr1-3_0248_peptide → PAS_chr1-3_0248_translocate_1  (cytoplasm)

11083. PAS_chr1-3_0248_Post_translation_PSTA_sec_Ssa1_Ydj1_Snl1_complex
   H2O + ATP + PAS_chr1-3_0248_translocate_1 → H+ + Phosphate + ADP + PAS_chr1-3_0248_translocate_2  (cytoplasm)

11084. PAS_chr1-3_0248_Post_translation_PSTA_sec_SEC61SEC63C_complex
   PAS_chr1-3_0248_translocate_2 → PAS_chr1-3_0248_translocate_3  (cytoplasm)

11085. PAS_chr1-3_0251_Post_translation_PSTA_sec_RAC_complex
   PAS_chr1-3_0251_peptide → PAS_chr1-3_0251_translocate_1  (cytoplasm)

11086. PAS_chr1-3_0251_Post_translation_PSTA_sec_Ssa1_Ydj1_Snl1_complex
   H2O + ATP + PAS_chr1-3_0251_translocate_1 → H+ + Phosphate + ADP + PAS_chr1-3_0251_translocate_2  (cytoplasm)

11087. PAS_chr1-3_0251_Post_translation_PSTA_sec_SEC61SEC63C_complex
   PAS_chr1-3_0251_translocate_2 → PAS_chr1-3_0251_translocate_3  (cytoplasm)

11088. PAS_chr1-3_0273_Post_translation_PSTA_sec_RAC_complex
   PAS_chr1-3_0273_peptide → PAS_chr1-3_0273_translocate_1  (cytoplasm)

11089. PAS_chr1-3_0273_Post_translation_PSTA_sec_Ssa1_Ydj1_Snl1_complex
   H2O + ATP + PAS_chr1-3_0273_translocate_1 → H+ + Phosphate + ADP + PAS_chr1-3_0273_translocate_2  (cytoplasm)

11090. PAS_chr1-3_0273_Post_translation_PSTA_sec_SEC61SEC63C_complex
   PAS_chr1-3_0273_translocate_2 → PAS_chr1-3_0273_translocate_3  (cytoplasm)

11091. PAS_chr1-4_0003 folding into c (PAS_chr1-4_0003_folding_c)
   PAS_chr1-4_0003_peptide → PAS_chr1-4_0003_folding  (cytoplasm)

11092. PAS_chr1-4_0003 Misfolding (PAS_chr1-4_0003_misfold_c)
   PAS_chr1-4_0003_folding → PAS_chr1-4_0003_misfolding  (cytoplasm)

11093. PAS_chr1-4_0003 Misfolding (PAS_chr1-4_0003_degradation_misfolding_c)
   PAS_chr1-4_0003_misfolding → PAS_chr1-4_0003_subunit  (cytoplasm)

11094. r_PAS_chr1-4_0003_subunit_degradation
   496 H2O + 496 ATP + PAS_chr1-4_0003_subunit → 496 H+ + 496 Phosphate + 15 L-Glutamine + 21 L-Glutamate + 496 ADP + 11 L-Methionine + 41 L-Serine + 27 L-Alanine + 22 L-Aspartate + 21 Glycine + 22 L-Asparagine + 13 L-Arginine + 5 L-Tryptophan + 13 L-Phenylalanine + 21 L-Lysine + 11 L-Tyrosine + 26 L-Threonine + 5 L-Cysteine + 38 L-Leucine + 5 L-Histidine + 29 L-Valine + 17 L-Proline + 20 L-Isoleucine  (cytoplasm)

11095. PAS_chr1-4_0009 folding into c (PAS_chr1-4_0009_folding_c)
   PAS_chr1-4_0009_peptide → PAS_chr1-4_0009_folding  (cytoplasm)

11096. PAS_chr1-4_0009 Misfolding (PAS_chr1-4_0009_misfold_c)
   PAS_chr1-4_0009_folding → PAS_chr1-4_0009_misfolding  (cytoplasm)

11097. PAS_chr1-4_0009 Misfolding (PAS_chr1-4_0009_degradation_misfolding_c)
   PAS_chr1-4_0009_misfolding → PAS_chr1-4_0009_subunit  (cytoplasm)

11098. r_PAS_chr1-4_0009_subunit_degradation
   540 H2O + 540 ATP + PAS_chr1-4_0009_subunit → 540 H+ + 540 Phosphate + 16 L-Glutamine + 27 L-Glutamate + 540 ADP + 5 L-Methionine + 26 L-Serine + 30 L-Alanine + 17 L-Aspartate + 26 Glycine + 20 L-Asparagine + 21 L-Arginine + 4 L-Tryptophan + 21 L-Phenylalanine + 24 L-Lysine + 9 L-Tyrosine + 31 L-Threonine + 7 L-Cysteine + 45 L-Leucine + 5 L-Histidine + 35 L-Valine + 17 L-Proline + 31 L-Isoleucine  (cytoplasm)

11099. PAS_chr1-4_0015 folding into c (PAS_chr1-4_0015_folding_c)
   PAS_chr1-4_0015_peptide → PAS_chr1-4_0015_folding  (cytoplasm)

11100. PAS_chr1-4_0015 Misfolding (PAS_chr1-4_0015_misfold_c)
   PAS_chr1-4_0015_folding → PAS_chr1-4_0015_misfolding  (cytoplasm)

11101. PAS_chr1-4_0015 Misfolding (PAS_chr1-4_0015_degradation_misfolding_c)
   PAS_chr1-4_0015_misfolding → PAS_chr1-4_0015_subunit  (cytoplasm)

11102. r_PAS_chr1-4_0015_subunit_degradation
   1349 H2O + 1349 ATP + PAS_chr1-4_0015_subunit → 1349 H+ + 1349 Phosphate + 44 L-Glutamine + 82 L-Glutamate + 1349 ADP + 25 L-Methionine + 91 L-Serine + 60 L-Alanine + 57 L-Aspartate + 64 Glycine + 46 L-Asparagine + 54 L-Arginine + 9 L-Tryptophan + 42 L-Phenylalanine + 67 L-Lysine + 17 L-Tyrosine + 51 L-Threonine + 13 L-Cysteine + 104 L-Leucine + 19 L-Histidine + 83 L-Valine + 39 L-Proline + 72 L-Isoleucine  (cytoplasm)

11103. PAS_chr1-4_0017_Post_translation_PSTA_sec_RAC_complex
   PAS_chr1-4_0017_peptide → PAS_chr1-4_0017_translocate_1  (cytoplasm)

11104. PAS_chr1-4_0017_Post_translation_PSTA_sec_Ssa1_Ydj1_Snl1_complex
   H2O + ATP + PAS_chr1-4_0017_translocate_1 → H+ + Phosphate + ADP + PAS_chr1-4_0017_translocate_2  (cytoplasm)

11105. PAS_chr1-4_0017_Post_translation_PSTA_sec_SEC61SEC63C_complex
   PAS_chr1-4_0017_translocate_2 → PAS_chr1-4_0017_translocate_3  (cytoplasm)

11106. PAS_chr1-4_0017_OG_EROG_Pmt2p_Pmt5p_Pmt1p_Pmt6p_Pmt4p_complex ER O-glycosylation (PAS_chr1-4_0017_OG_EROG_sec_Pmt2p_Pmt5p_Pmt1p_Pmt6p_Pmt4p_complex)
   2 Dolichyl phosphate D-mannose + PAS_chr1-4_0017 → 2 Dolichyl phosphate + PAS_chr1-4_0017_OG_M1  (endoplasmic reticulum)

11107. PAS_chr1-4_0042 folding into c (PAS_chr1-4_0042_folding_c)
   PAS_chr1-4_0042_peptide → PAS_chr1-4_0042_folding  (cytoplasm)

11108. PAS_chr1-4_0042 Misfolding (PAS_chr1-4_0042_misfold_c)
   PAS_chr1-4_0042_folding → PAS_chr1-4_0042_misfolding  (cytoplasm)

11109. PAS_chr1-4_0042 Misfolding (PAS_chr1-4_0042_degradation_misfolding_c)
   PAS_chr1-4_0042_misfolding → PAS_chr1-4_0042_subunit  (cytoplasm)

11110. r_PAS_chr1-4_0042_subunit_degradation
   387 H2O + 387 ATP + PAS_chr1-4_0042_subunit → 387 H+ + 387 Phosphate + 15 L-Glutamine + 21 L-Glutamate + 387 ADP + 3 L-Methionine + 18 L-Serine + 11 L-Alanine + 20 L-Aspartate + 18 Glycine + 19 L-Asparagine + 9 L-Arginine + 9 L-Tryptophan + 14 L-Phenylalanine + 19 L-Lysine + 8 L-Tyrosine + 18 L-Threonine + 2 L-Cysteine + 21 L-Leucine + 7 L-Histidine + 28 L-Valine + 16 L-Proline + 23 L-Isoleucine  (cytoplasm)

11111. PAS_chr1-4_0047 folding into c (PAS_chr1-4_0047_folding_c)
   PAS_chr1-4_0047_peptide → PAS_chr1-4_0047_folding  (cytoplasm)

11112. PAS_chr1-4_0047 Misfolding (PAS_chr1-4_0047_misfold_c)
   PAS_chr1-4_0047_folding → PAS_chr1-4_0047_misfolding  (cytoplasm)

11113. PAS_chr1-4_0047 Misfolding (PAS_chr1-4_0047_degradation_misfolding_c)
   PAS_chr1-4_0047_misfolding → PAS_chr1-4_0047_subunit  (cytoplasm)

11114. r_PAS_chr1-4_0047_subunit_degradation
   1223 H2O + 1223 ATP + PAS_chr1-4_0047_subunit → 1223 H+ + 1223 Phosphate + 36 L-Glutamine + 55 L-Glutamate + 1223 ADP + 20 L-Methionine + 91 L-Serine + 69 L-Alanine + 53 L-Aspartate + 72 Glycine + 43 L-Asparagine + 59 L-Arginine + 10 L-Tryptophan + 40 L-Phenylalanine + 44 L-Lysine + 22 L-Tyrosine + 48 L-Threonine + 16 L-Cysteine + 74 L-Leucine + 18 L-Histidine + 61 L-Valine + 35 L-Proline + 76 L-Isoleucine  (cytoplasm)

11115. PAS_chr1-4_0049 folding into c (PAS_chr1-4_0049_folding_c)
   PAS_chr1-4_0049_peptide → PAS_chr1-4_0049_folding  (cytoplasm)

11116. PAS_chr1-4_0049 Misfolding (PAS_chr1-4_0049_misfold_c)
   PAS_chr1-4_0049_folding → PAS_chr1-4_0049_misfolding  (cytoplasm)

11117. PAS_chr1-4_0049 Misfolding (PAS_chr1-4_0049_degradation_misfolding_c)
   PAS_chr1-4_0049_misfolding → PAS_chr1-4_0049_subunit  (cytoplasm)

11118. r_PAS_chr1-4_0049_subunit_degradation
   470 H2O + 470 ATP + PAS_chr1-4_0049_subunit → 470 H+ + 470 Phosphate + 9 L-Glutamine + 19 L-Glutamate + 470 ADP + 2 L-Methionine + 40 L-Serine + 30 L-Alanine + 22 L-Aspartate + 27 Glycine + 22 L-Asparagine + 9 L-Arginine + 2 L-Tryptophan + 21 L-Phenylalanine + 24 L-Lysine + 8 L-Tyrosine + 15 L-Threonine + 36 L-Leucine + 4 L-Histidine + 28 L-Valine + 18 L-Proline + 27 L-Isoleucine  (cytoplasm)

11119. PAS_chr1-4_0050_Post_translation_PSTA_sec_RAC_complex
   PAS_chr1-4_0050_peptide → PAS_chr1-4_0050_translocate_1  (cytoplasm)

11120. PAS_chr1-4_0050_Post_translation_PSTA_sec_Ssa1_Ydj1_Snl1_complex
   H2O + ATP + PAS_chr1-4_0050_translocate_1 → H+ + Phosphate + ADP + PAS_chr1-4_0050_translocate_2  (cytoplasm)

11121. PAS_chr1-4_0050_Post_translation_PSTA_sec_SEC61SEC63C_complex
   PAS_chr1-4_0050_translocate_2 → PAS_chr1-4_0050_translocate_3  (cytoplasm)

11122. PAS_chr1-4_0064_Post_translation_PSTB_sec_Sgt2_Get4_Get5_complex
   PAS_chr1-4_0064_peptide → PAS_chr1-4_0064_translocate_1  (cytoplasm)

11123. PAS_chr1-4_0064_Post_translation_PSTB_sec_Get3_complex
   H2O + ATP + PAS_chr1-4_0064_translocate_1 → H+ + Phosphate + ADP + PAS_chr1-4_0064_translocate_2  (cytoplasm)

11124. PAS_chr1-4_0074 folding into c (PAS_chr1-4_0074_folding_c)
   PAS_chr1-4_0074_peptide → PAS_chr1-4_0074_folding  (cytoplasm)

11125. PAS_chr1-4_0074 Misfolding (PAS_chr1-4_0074_misfold_c)
   PAS_chr1-4_0074_folding → PAS_chr1-4_0074_misfolding  (cytoplasm)

11126. PAS_chr1-4_0074 Misfolding (PAS_chr1-4_0074_degradation_misfolding_c)
   PAS_chr1-4_0074_misfolding → PAS_chr1-4_0074_subunit  (cytoplasm)

11127. r_PAS_chr1-4_0074_subunit_degradation
   980 H2O + 980 ATP + PAS_chr1-4_0074_subunit → 980 H+ + 980 Phosphate + 28 L-Glutamine + 50 L-Glutamate + 980 ADP + 10 L-Methionine + 66 L-Serine + 43 L-Alanine + 51 L-Aspartate + 39 Glycine + 52 L-Asparagine + 38 L-Arginine + 8 L-Tryptophan + 41 L-Phenylalanine + 45 L-Lysine + 25 L-Tyrosine + 54 L-Threonine + 12 L-Cysteine + 77 L-Leucine + 13 L-Histidine + 32 L-Valine + 29 L-Proline + 42 L-Isoleucine  (cytoplasm)

11128. PAS_chr1-4_0075 folding into c (PAS_chr1-4_0075_folding_c)
   PAS_chr1-4_0075_peptide → PAS_chr1-4_0075_folding  (cytoplasm)

11129. PAS_chr1-4_0075 Misfolding (PAS_chr1-4_0075_misfold_c)
   PAS_chr1-4_0075_folding → PAS_chr1-4_0075_misfolding  (cytoplasm)

11130. PAS_chr1-4_0075 Misfolding (PAS_chr1-4_0075_degradation_misfolding_c)
   PAS_chr1-4_0075_misfolding → PAS_chr1-4_0075_subunit  (cytoplasm)